One subsystem of Generic genome-scale metabolic model of Homo sapiens (QuantitativeBiology/ai-hackathon-humangem), a genome-scale metabolic model of Homo sapiens: 17 reactions and 21 genes.

- AKG + kynurenine => 4-hydroxy-2-quinolinecarboxylic acid + glutamate + H2O in the mitochondria. Kynurenine-Oxoglutarate Transaminase (EC 2.6.1.7), encoded by AADAT or KYAT3. PMID 10756023. Rhea 65561, 65560; KEGG R12688; MetaNetX MNXR162453.
- 3-hydroxy-L-kynurenine + AKG <=> glutamate + H2O + xanthurenate in the mitochondria. Kynurenine-Oxoglutarate Transaminase (EC 2.6.1.7), encoded by AADAT. PMID 10559215, 8908429. Rhea 65884; MetaNetX MNXR162468.
- 5-hydroxytryptophol + NADP+ <=> 5-hydroxyindoleacetaldehyde + H+ + NADPH in the mitochondria. Alcohol Dehydrogenase (EC 1.1.1.1), encoded by ADHFE1. PMID 10336614. MetaNetX MNXR103537.
- 5-hydroxyindoleacetaldehyde + H2O + NAD+ => 5-hydroxyindoleacetate + 2 H+ + NADH in the mitochondria. 5-Hydroxyindoleacetaldehyde:NAD+ Oxidoreductase, Mitochondrial (EC 1.2.1.88), encoded by ALDH2 or ALDH1B1. PMID 11306106. Rhea 31215; KEGG R04903; MetaNetX MNXR149018.
- H2O + melatonin <=> 6-hydroxymelatonin + 2 H+ in the cytosol. tryptase (melatonin) (EC 3.4.21.59), no gene assigned. PMID 12044950. MetaNetX MNXR103669.
- 4 H+ + 3 melatonin + 4 O2- => 3 formyl-N-acetyl-5-methoxykynurenamine + 2 H2O in the cytosol. glutathione transferase (melatonin) (EC 2.5.1.18), no gene assigned. PMID 12044950. MetaNetX MNXR103673.
- 3-hydroxykynurenine-O-beta-D-glucoside + GSH <=> glutathionyl-3-hydroxykynurenine glucoside + H2O in the mitochondria. Glutathione Transferase (EC 2.5.1.18), encoded by MGST1 or GSTZ1 or GSTK1. PMID 10409626. MetaNetX MNXR143337.
- crotonyl-CoA + H2O => (S)-3-hydroxybutyryl-CoA in the mitochondria. (S)-3-hydroxybutanoyl-CoA hydro-lyase (EC 4.2.1.17), encoded by ECHS1. PMID 1735445, 8012501, 8188243, 13295248. Rhea 26558; KEGG R03026; MetaNetX MNXR198710.
- (S)-3-hydroxybutyryl-CoA + NAD+ => acetoacetyl-CoA + H+ + NADH in the mitochondria. (S)-3-Hydroxybutanoyl-CoA:NAD+ oxidoreductase (EC 1.1.1.35, 1.1.1.211), encoded by HSD17B10 and HADHA and HADH. PMID 10231530, 10329704, 1651711, 1735445, 6773478, 7150615, 8188243, 8687463, 9553139, 8687463, 10231530. Rhea 30799; KEGG R01975; MetaNetX MNXR189650.
- acetoacetyl-CoA + CoA <=> 2 acetyl-CoA in the mitochondria. acetyl-CoA:acetyl-CoA C-acetyltransferase (EC 2.3.1.9), encoded by ACAT1. PMID 10064897, 10806397, 1121274, 11330060, 15733928, 1679347, 16927236, 17236799, 1735445, 1979337, 3194209, 6131897, 6378901, 7911016, 8241273, 3709573. Rhea 21039, 21036; KEGG R00238; MetaNetX MNXR190494.
- H2O + melatonin <=> H+ + melatonin radical in the cytosol. peptidyl-dipeptidase A (melatonin) (EC 3.4.15.1), no gene assigned. PMID 12044950. MetaNetX MNXR206552.
- melatonin radical => cyclic-3-hydroxymelatonin + H+ in the cytosol. melatonin radical to cyclic-3-hydroxymelatonin conversion, no gene assigned. PMID 12044950. MetaNetX MNXR206565.
- 2-amino-3-carboxymuconate semialdehyde => H+ + H2O + quinolinate in the cytosol. 2-amino-3-carboxymuconate semialdehyde to quinolinate conversion, no gene assigned. Rhea 25147; KEGG R04293; MetaNetX MNXR197749.
- 3-hydroxy-L-kynurenine + H+ => 3-hydroxykynurenamine + CO2 in the cytosol. dopa decarboxylase (3-hydroxy-L-kynurenine) (EC 4.1.1.28), encoded by DDC. KEGG R04172; MetaNetX MNXR94906.
- 3-hydroxykynurenamine + O2 => 4,8-dihydroxyquinoline + H+ + H2O2 + NH3 in the cytosol. 3-Hydroxykynurenamine:oxygen oxidoreductase(deaminating)(flavin-containing) (EC 1.4.3.4), encoded by MAOB or MAOA. KEGG R04907; MetaNetX MNXR94907.
- H2O + indole-3-acetaldehyde + NAD+ => 2 H+ + indoleacetate + NADH in the mitochondria. Indole-3-acetaldehyde:NAD+ oxidoreductase (EC 1.2.1.4, 1.2.1.5), encoded by ALDH2 or ALDH1B1 or ALDH7A1. Rhea 30867; KEGG R02678; MetaNetX MNXR95744.
- H+ + melatonin + NADPH + O2 => 6-hydroxymelatonin + H2O + NADP+ in the cytosol. unspecific monooxygenase (melatonin) (EC 1.14.14.1), encoded by CYP1B1 or CYP1A1 or CYP1A2 or CYP2C19. MetaNetX MNXR101458.

Genes: ALDH2, ALDH1B1, AADAT, KYAT3, ADHFE1, MGST1, GSTZ1, GSTK1, ECHS1, HSD17B10, HADHA, HADH, ACAT1, DDC, MAOB, MAOA, ALDH7A1, CYP1B1, CYP1A1, CYP1A2, CYP2C19

Subsystem: Tryptophan metabolism